Fatty acid biosynthesis in Lacticaseibacillus paracasei
Subsystem of Lactobacillus paracasei strain RI-195 (Tjmoutinho/Lactobacillus), a genome-scale metabolic model of Lacticaseibacillus paracasei. It holds 12 reactions and 5 genes.
The model file names no subsystems; reactions are grouped by the subsystem or pathway that their identifiers have in BiGG, VMH, KEGG or MetaCyc, so a group may be only a fragment of its pathway.

- CoA + H+ + hexadecanoyl-acp <=> Palmitoyl-CoA + ACP in the cytosol. [Acyl-carrier-protein] acetyltransferase, encoded by 1597__SBML_DOTlSBML_DOT__peg_._1650.
- H+ + Malonyl-CoA + ACP <=> CoA + Malonyl-acyl-carrierprotein- in the cytosol. Malonyl-CoA:[acyl-carrier-protein] S-malonyltransferase (EC 2.3.1.39, 2.3.1.85, 2.3.1.86), encoded by 1597__SBML_DOTlSBML_DOT__peg_._1650.
- Butyryl-ACP + Malonyl-acyl-carrierprotein- => CO2 + 3-Oxohexanoyl-[acp] + ACP in the cytosol. butyryl-[acyl-carrier protein]:malonyl-[acyl-carrier-protein] C-acyltransferase (decarboxylating) (EC 2.3.1.179, 2.3.1.180, 2.3.1.41), encoded by 1597__SBML_DOTlSBML_DOT__peg_._1648 and 1597__SBML_DOTlSBML_DOT__peg_._1653.
- Acetyl-CoA + ACP <=> CoA + Acetyl-ACP in the cytosol. acetyl-CoA:[acyl-carrier-protein] S-acetyltransferase (EC 2.3.1.179, 2.3.1.180, 2.3.1.38), encoded by 1597__SBML_DOTlSBML_DOT__peg_._1648 and 1597__SBML_DOTlSBML_DOT__peg_._1653.
- Malonyl-acyl-carrierprotein- + Acetyl-ACP => CO2 + Acetoacetyl-ACP + ACP in the cytosol. Acyl-[acyl-carrier-protein]:malonyl-[acyl-carrier-protein] C-acyltransferase (decarboxylating) (EC 2.3.1.179, 2.3.1.180, 2.3.1.41), encoded by 1597__SBML_DOTlSBML_DOT__peg_._1648 and 1597__SBML_DOTlSBML_DOT__peg_._1653.
- H+ + Hexanoyl-ACP + Malonyl-acyl-carrierprotein- => CO2 + 3-oxooctanoyl-acp + ACP in the cytosol. hexanoyl-[acyl-carrier protein]:malonyl-[acyl-carrier-protein] C-acyltransferase (decarboxylating) (EC 2.3.1.179, 2.3.1.180, 2.3.1.41), encoded by 1597__SBML_DOTlSBML_DOT__peg_._1648 and 1597__SBML_DOTlSBML_DOT__peg_._1653.
- Decanoyl-ACP + Malonyl-acyl-carrierprotein- => CO2 + 3-oxododecanoyl-acp + ACP in the cytosol. Decanoyl-[acyl-carrier protein]:malonyl-[acyl-carrier-protein] C-acyltransferase (decarboxylating) (EC 2.3.1.179, 2.3.1.180, 2.3.1.41), encoded by 1597__SBML_DOTlSBML_DOT__peg_._1648 and 1597__SBML_DOTlSBML_DOT__peg_._1653.
- Dodecanoyl-ACP + Malonyl-acyl-carrierprotein- => CO2 + 3-oxotetradecanoyl-acp + ACP in the cytosol. dodecanoyl-[acyl-carrier-protein]:malonyl-[acyl-carrier-protein] C-acyltransferase (decarboxylating) (EC 2.3.1.179, 2.3.1.180, 2.3.1.41), encoded by 1597__SBML_DOTlSBML_DOT__peg_._1648 and 1597__SBML_DOTlSBML_DOT__peg_._1653.
- Myristoyl-ACP + Malonyl-acyl-carrierprotein- => CO2 + 3-oxohexadecanoyl-acp + ACP in the cytosol. Tetradecanoyl-[acyl-carrier protein]:malonyl-[acyl-carrier-protein] C-acyltransferase (decarboxylating) (EC 2.3.1.179, 2.3.1.180, 2.3.1.41), encoded by 1597__SBML_DOTlSBML_DOT__peg_._1648 and 1597__SBML_DOTlSBML_DOT__peg_._1653.
- Octanoyl-ACP + Malonyl-acyl-carrierprotein- => CO2 + 3-oxodecanoyl-acp + ACP in the cytosol. Octanoyl-[acyl-carrier protein]:malonyl-[acyl-carrier-protein] C-acyltransferase (decarboxylating) (EC 2.3.1.179, 2.3.1.180, 2.3.1.41), encoded by 1597__SBML_DOTlSBML_DOT__peg_._1648 and 1597__SBML_DOTlSBML_DOT__peg_._1653.
- ATP + CoA + Palmitate => PPi + AMP + H+ + Palmitoyl-CoA in the cytosol. Palmitate:CoA ligase (AMP-forming) (EC 6.2.1.3), encoded by 1597__SBML_DOTlSBML_DOT__peg_._76.
- ATP + Acetyl-CoA + H2CO3 <=> ADP + Phosphate + H+ + Malonyl-CoA in the cytosol. Acetyl-CoA:carbon-dioxide ligase (ADP-forming) (EC 6.4.1.2), encoded by 1597__SBML_DOTlSBML_DOT__peg_._2969.

Genes: 1597__SBML_DOTlSBML_DOT__peg_._1648, 1597__SBML_DOTlSBML_DOT__peg_._1653, 1597__SBML_DOTlSBML_DOT__peg_._1650, 1597__SBML_DOTlSBML_DOT__peg_._76, 1597__SBML_DOTlSBML_DOT__peg_._2969